AGORA2 Clostridium difficile CD196: Vitamin B2 metabolism
Organism: Clostridium difficile CD196
12 reactions and 10 genes.

1. 3,4-Dihydroxy-2-butanone-4-phosphate synthase, EC 4.1.99.12
   D-ribulose 5-phosphate(2-) → 3,4-dihydroxy-2-butanone 4-phosphate + Formate + H+  (cytosol)
   Genes: 645462.3."1698_6.peg or 645462.3.1699_6".peg

2. riboflavin synthase, EC 2.5.1.9
   4-(1-D-Ribitylamino)-5-aminouracil + 3,4-dihydroxy-2-butanone 4-phosphate → 6,7-Dimethyl-8-(1-D-ribityl)lumazine + 2 H2O + phosphate  (cytosol)
   Genes: 645462.3.1697_8.peg

3. riboflavin synthase, EC 2.5.1.9
   2 6,7-Dimethyl-8-(1-D-ribityl)lumazine → 4-(1-D-Ribitylamino)-5-aminouracil + Riboflavin  (cytosol)
   Genes: 645462.3.1700_10.peg

4. Riboflavin Kinase, EC 2.7.1.26
   ATP + Riboflavin → ADP + FMN + H+  (cytosol)
   Genes: 645462.3.1227_19_17.peg

5. FMN Adenylyltransferase, EC 2.7.7.2
   ATP + FMN + H+ → FAD + Diphosphate  (cytosol)
   Genes: 645462.3.1227_19_17.peg

6. diaminohydroxyphosphoribosylaminopryrimidine deaminase (25drapp), EC 3.5.4.26
   2,5-Diamino-6-(ribosylamino)-4-(3H)-pyrimidinone 5-phosphate + H2O + H+ → 5-Amino-6-(5-phosphoribosylamino)uracil + Ammonium  (cytosol)
   Genes: 645462.3.1701_2_5.peg

7. 5-amino-6-(5-phosphoribosylamino)uracil reductase, EC 1.1.1.193
   5-Amino-6-(5-phosphoribosylamino)uracil + H+ + NADPH → 5-Amino-6-(5-phosphoribitylamino)uracil + NADP+  (cytosol)
   Genes: 645462.3.1701_2_5.peg

8. pyrimidine phosphatase, EC 3.1.3.-
   5-Amino-6-(5-phosphoribitylamino)uracil + H2O → 4-(1-D-Ribitylamino)-5-aminouracil + phosphate  (cytosol)

9. GTP cyclohydrolase II, EC 3.5.4.25
   GTP + 3 H2O → 2,5-Diamino-6-hydroxy-4-(5-phosphoribosylamino)-pyrimidine + Formate + 2 H+ + Diphosphate  (cytosol)
   Genes: 645462.3."1698_6.peg or 645462.3.1699_6".peg

10. diaminohydroxyphosphoribosylaminopyrimidine deaminase, EC 3.5.4.26
   2,5-Diamino-6-hydroxy-4-(5-phosphoribosylamino)-pyrimidine + H2O + H+ → 5-Amino-6-(5-phosphoribosylamino)uracil + Ammonium  (cytosol)
   Genes: 645462.11.peg.1720 and 645462.11.peg.1720

11. GTP diphosphokinase, EC 2.7.6.5
   ATP + GTP → AMP + Guanosine 3-diphosphate 5-triphosphate + H+  (cytosol)
   Genes: 645462.11.peg.2743 or 645462.11.peg.379

12. 5-Nucleotidase (dTMP), EC 3.1.3.35, 3.1.3.5, 3.1.3.89
   H2O + NMN → phosphate + N-Ribosylnicotinamide  (cytosol)
   Genes: 645462.11.peg.2530

Genes: 645462.3.1701_2_5.peg, 645462.3."1698_6.peg, 645462.3.1699_6".peg, 645462.11.peg.1720, 645462.3.1227_19_17.peg, 645462.11.peg.2743, 645462.11.peg.379, 645462.11.peg.2530, 645462.3.1697_8.peg, 645462.3.1700_10.peg